Glycerolipid metabolism in Draconibacterium orientale
Subsystem of KBase model GCF_000626635.1, a genome-scale metabolic model of Draconibacterium orientale. It holds 3 reactions and 3 genes.
The model file names no subsystems; reactions are grouped by the subsystem or pathway that their identifiers have in BiGG, VMH, KEGG or MetaCyc, so a group may be only a fragment of its pathway.

1. ATP:glycerol 3-phosphotransferase, EC 2.7.1.30
   ATP + Glycerol ⇌ ADP + H+ + Glycerol-3-phosphate  (cytosol)
   Genes: FH5T_RS12805

2. Glycerol:NAD+ oxidoreductase, EC 1.1.1.-, 1.1.1.1, 1.1.1.21
   NAD + Glycerol ⇌ NADH + H+ + D-Glyceraldehyde  (cytosol)
   Genes: FH5T_RS14640

3. D-Glyceraldehyde:NAD+ oxidoreductase, EC 1.2.1.3
   H2O + NAD + D-Glyceraldehyde → NADH + 2 H+ + Glycerate  (cytosol)
   Genes: FH5T_RS07875

Genes: FH5T_RS12805, FH5T_RS14640, FH5T_RS07875